Phosphatidate phosphatase LPIN1 (gene LPIN1, UniProt Q14693, HMDBP11805, locus 2p25.1); also called Lipin-1 (part 13 of 86)

Organism: Homo sapiens

Pathways
De Novo Triacylglycerol Biosynthesis TG(16:0/14:1(9Z)/20:3(8Z,11Z,14Z)) (SMP32732); De Novo Triacylglycerol Biosynthesis TG(16:0/14:1(9Z)/20:4(5Z,8Z,11Z,14Z)) (SMP17779); De Novo Triacylglycerol Biosynthesis TG(16:0/14:1(9Z)/20:4(8Z,11Z,14Z,17Z)) (SMP17785); De Novo Triacylglycerol Biosynthesis TG(16:0/14:1(9Z)/20:5(5Z,8Z,11Z,14Z,17Z)) (SMP17786); De Novo Triacylglycerol Biosynthesis TG(16:0/14:1(9Z)/22:0) (SMP17767); De Novo Triacylglycerol Biosynthesis TG(16:0/14:1(9Z)/22:1(13Z)) (SMP17775); De Novo Triacylglycerol Biosynthesis TG(16:0/14:1(9Z)/22:2(13Z,16Z)) (SMP17780); De Novo Triacylglycerol Biosynthesis TG(16:0/14:1(9Z)/22:4(7Z,10Z,13Z,16Z)) (SMP17781); De Novo Triacylglycerol Biosynthesis TG(16:0/14:1(9Z)/22:5(4Z,7Z,10Z,13Z,16Z)) (SMP17782); De Novo Triacylglycerol Biosynthesis TG(16:0/14:1(9Z)/22:5(7Z,10Z,13Z,16Z,19Z)) (SMP17787); De Novo Triacylglycerol Biosynthesis TG(16:0/14:1(9Z)/22:6(4Z,7Z,10Z,13Z,16Z,19Z)) (SMP17788); De Novo Triacylglycerol Biosynthesis TG(16:0/14:1(9Z)/24:0) (SMP17768); De Novo Triacylglycerol Biosynthesis TG(16:0/14:1(9Z)/24:1(15Z)) (SMP17776); De Novo Triacylglycerol Biosynthesis TG(16:0/15:0/14:1(9Z)) (SMP17639); De Novo Triacylglycerol Biosynthesis TG(16:0/15:0/16:0) (SMP17634); De Novo Triacylglycerol Biosynthesis TG(16:0/15:0/16:1(9Z)) (SMP17640); De Novo Triacylglycerol Biosynthesis TG(16:0/15:0/18:0) (SMP17635); De Novo Triacylglycerol Biosynthesis TG(16:0/15:0/18:1(11Z)) (SMP17641); De Novo Triacylglycerol Biosynthesis TG(16:0/15:0/18:1(9Z)) (SMP17642); De Novo Triacylglycerol Biosynthesis TG(16:0/15:0/18:2(9Z,12Z)) (SMP17647); De Novo Triacylglycerol Biosynthesis TG(16:0/15:0/18:3(6Z,9Z,12Z)) (SMP17648); De Novo Triacylglycerol Biosynthesis TG(16:0/15:0/18:3(9Z,12Z,15Z)) (SMP17653); De Novo Triacylglycerol Biosynthesis TG(16:0/15:0/18:4(6Z,9Z,12Z,15Z)) (SMP17654); De Novo Triacylglycerol Biosynthesis TG(16:0/15:0/20:0) (SMP17636); De Novo Triacylglycerol Biosynthesis TG(16:0/15:0/20:1(11Z)) (SMP17643); De Novo Triacylglycerol Biosynthesis TG(16:0/15:0/20:2(11Z,14Z)) (SMP32733); De Novo Triacylglycerol Biosynthesis TG(16:0/15:0/20:3(5Z,8Z,11Z)) (SMP17644); De Novo Triacylglycerol Biosynthesis TG(16:0/15:0/20:3(8Z,11Z,14Z)) (SMP32734); De Novo Triacylglycerol Biosynthesis TG(16:0/15:0/20:4(5Z,8Z,11Z,14Z)) (SMP17649); De Novo Triacylglycerol Biosynthesis TG(16:0/15:0/20:4(8Z,11Z,14Z,17Z)) (SMP17655); De Novo Triacylglycerol Biosynthesis TG(16:0/15:0/20:5(5Z,8Z,11Z,14Z,17Z)) (SMP17656); De Novo Triacylglycerol Biosynthesis TG(16:0/15:0/22:0) (SMP17637); De Novo Triacylglycerol Biosynthesis TG(16:0/15:0/22:1(13Z)) (SMP17645); De Novo Triacylglycerol Biosynthesis TG(16:0/15:0/22:2(13Z,16Z)) (SMP17650); De Novo Triacylglycerol Biosynthesis TG(16:0/15:0/22:4(7Z,10Z,13Z,16Z)) (SMP17651); De Novo Triacylglycerol Biosynthesis TG(16:0/15:0/22:5(4Z,7Z,10Z,13Z,16Z)) (SMP17652); De Novo Triacylglycerol Biosynthesis TG(16:0/15:0/22:5(7Z,10Z,13Z,16Z,19Z)) (SMP17657); De Novo Triacylglycerol Biosynthesis TG(16:0/15:0/22:6(4Z,7Z,10Z,13Z,16Z,19Z)) (SMP17658); De Novo Triacylglycerol Biosynthesis TG(16:0/15:0/24:0) (SMP17638); De Novo Triacylglycerol Biosynthesis TG(16:0/15:0/24:1(15Z)) (SMP17646); De Novo Triacylglycerol Biosynthesis TG(16:0/16:0/14:1(9Z)) (SMP17661); De Novo Triacylglycerol Biosynthesis TG(16:0/16:0/16:0) (SMP15901); De Novo Triacylglycerol Biosynthesis TG(16:0/16:0/16:1(9Z)) (SMP15904); De Novo Triacylglycerol Biosynthesis TG(16:0/16:0/18:0) (SMP15902); De Novo Triacylglycerol Biosynthesis TG(16:0/16:0/18:1(11Z)) (SMP16029); De Novo Triacylglycerol Biosynthesis TG(16:0/16:0/18:1(9Z)) (SMP15905); De Novo Triacylglycerol Biosynthesis TG(16:0/16:0/18:2(9Z,12Z)) (SMP15907); De Novo Triacylglycerol Biosynthesis TG(16:0/16:0/18:3(6Z,9Z,12Z)) (SMP17665); De Novo Triacylglycerol Biosynthesis TG(16:0/16:0/18:3(9Z,12Z,15Z)) (SMP16030); De Novo Triacylglycerol Biosynthesis TG(16:0/16:0/18:4(6Z,9Z,12Z,15Z)) (SMP17669); De Novo Triacylglycerol Biosynthesis TG(16:0/16:0/20:0) (SMP15903); De Novo Triacylglycerol Biosynthesis TG(16:0/16:0/20:1(11Z)) (SMP15906); De Novo Triacylglycerol Biosynthesis TG(16:0/16:0/20:2(11Z,14Z)) (SMP32735); De Novo Triacylglycerol Biosynthesis TG(16:0/16:0/20:3(5Z,8Z,11Z)) (SMP17662); De Novo Triacylglycerol Biosynthesis TG(16:0/16:0/20:3(8Z,11Z,14Z)) (SMP32736); De Novo Triacylglycerol Biosynthesis TG(16:0/16:0/20:4(5Z,8Z,11Z,14Z)) (SMP15909); De Novo Triacylglycerol Biosynthesis TG(16:0/16:0/20:4(8Z,11Z,14Z,17Z)) (SMP17670); De Novo Triacylglycerol Biosynthesis TG(16:0/16:0/20:5(5Z,8Z,11Z,14Z,17Z)) (SMP17671); De Novo Triacylglycerol Biosynthesis TG(16:0/16:0/22:0) (SMP17659); De Novo Triacylglycerol Biosynthesis TG(16:0/16:0/22:1(13Z)) (SMP17663); De Novo Triacylglycerol Biosynthesis TG(16:0/16:0/22:2(13Z,16Z)) (SMP17666); De Novo Triacylglycerol Biosynthesis TG(16:0/16:0/22:4(7Z,10Z,13Z,16Z)) (SMP17667); De Novo Triacylglycerol Biosynthesis TG(16:0/16:0/22:5(4Z,7Z,10Z,13Z,16Z)) (SMP17668); De Novo Triacylglycerol Biosynthesis TG(16:0/16:0/22:5(7Z,10Z,13Z,16Z,19Z)) (SMP17672); De Novo Triacylglycerol Biosynthesis TG(16:0/16:0/22:6(4Z,7Z,10Z,13Z,16Z,19Z)) (SMP16031); De Novo Triacylglycerol Biosynthesis TG(16:0/16:0/24:0) (SMP17660); De Novo Triacylglycerol Biosynthesis TG(16:0/16:0/24:1(15Z)) (SMP17664); De Novo Triacylglycerol Biosynthesis TG(16:0/16:1(9Z)/14:1(9Z)) (SMP17792); De Novo Triacylglycerol Biosynthesis TG(16:0/16:1(9Z)/16:0) (SMP17789); De Novo Triacylglycerol Biosynthesis TG(16:0/16:1(9Z)/16:1(9Z)) (SMP15921); De Novo Triacylglycerol Biosynthesis TG(16:0/16:1(9Z)/18:0) (SMP15919); De Novo Triacylglycerol Biosynthesis TG(16:0/16:1(9Z)/18:1(11Z)) (SMP17793); De Novo Triacylglycerol Biosynthesis TG(16:0/16:1(9Z)/18:1(9Z)) (SMP15922); De Novo Triacylglycerol Biosynthesis TG(16:0/16:1(9Z)/18:2(9Z,12Z)) (SMP15924); De Novo Triacylglycerol Biosynthesis TG(16:0/16:1(9Z)/18:3(6Z,9Z,12Z)) (SMP17797); De Novo Triacylglycerol Biosynthesis TG(16:0/16:1(9Z)/18:3(9Z,12Z,15Z)) (SMP17801); De Novo Triacylglycerol Biosynthesis TG(16:0/16:1(9Z)/18:4(6Z,9Z,12Z,15Z)) (SMP17802); De Novo Triacylglycerol Biosynthesis TG(16:0/16:1(9Z)/20:0) (SMP15920); De Novo Triacylglycerol Biosynthesis TG(16:0/16:1(9Z)/20:1(11Z)) (SMP15923); De Novo Triacylglycerol Biosynthesis TG(16:0/16:1(9Z)/20:2(11Z,14Z)) (SMP32737); De Novo Triacylglycerol Biosynthesis TG(16:0/16:1(9Z)/20:3(5Z,8Z,11Z)) (SMP17794); De Novo Triacylglycerol Biosynthesis TG(16:0/16:1(9Z)/20:3(8Z,11Z,14Z)) (SMP32738); De Novo Triacylglycerol Biosynthesis TG(16:0/16:1(9Z)/20:4(5Z,8Z,11Z,14Z)) (SMP15925); De Novo Triacylglycerol Biosynthesis TG(16:0/16:1(9Z)/20:4(8Z,11Z,14Z,17Z)) (SMP17803); De Novo Triacylglycerol Biosynthesis TG(16:0/16:1(9Z)/20:5(5Z,8Z,11Z,14Z,17Z)) (SMP17804); De Novo Triacylglycerol Biosynthesis TG(16:0/16:1(9Z)/22:0) (SMP17790); De Novo Triacylglycerol Biosynthesis TG(16:0/16:1(9Z)/22:1(13Z)) (SMP17795); De Novo Triacylglycerol Biosynthesis TG(16:0/16:1(9Z)/22:2(13Z,16Z)) (SMP17798); De Novo Triacylglycerol Biosynthesis TG(16:0/16:1(9Z)/22:4(7Z,10Z,13Z,16Z)) (SMP17799); De Novo Triacylglycerol Biosynthesis TG(16:0/16:1(9Z)/22:5(4Z,7Z,10Z,13Z,16Z)) (SMP17800); De Novo Triacylglycerol Biosynthesis TG(16:0/16:1(9Z)/22:5(7Z,10Z,13Z,16Z,19Z)) (SMP17805); De Novo Triacylglycerol Biosynthesis TG(16:0/16:1(9Z)/22:6(4Z,7Z,10Z,13Z,16Z,19Z)) (SMP17806); De Novo Triacylglycerol Biosynthesis TG(16:0/16:1(9Z)/24:0) (SMP17791); De Novo Triacylglycerol Biosynthesis TG(16:0/16:1(9Z)/24:1(15Z)) (SMP17796); De Novo Triacylglycerol Biosynthesis TG(16:0/18:0/14:1(9Z)) (SMP17676); De Novo Triacylglycerol Biosynthesis TG(16:0/18:0/16:0) (SMP17673); De Novo Triacylglycerol Biosynthesis TG(16:0/18:0/16:1(9Z)) (SMP17677); De Novo Triacylglycerol Biosynthesis TG(16:0/18:0/18:0) (SMP15910); De Novo Triacylglycerol Biosynthesis TG(16:0/18:0/18:1(11Z)) (SMP17678); De Novo Triacylglycerol Biosynthesis TG(16:0/18:0/18:1(9Z)) (SMP15912); De Novo Triacylglycerol Biosynthesis TG(16:0/18:0/18:2(9Z,12Z)) (SMP15914); De Novo Triacylglycerol Biosynthesis TG(16:0/18:0/18:3(6Z,9Z,12Z)) (SMP17682); De Novo Triacylglycerol Biosynthesis TG(16:0/18:0/18:3(9Z,12Z,15Z)) (SMP17686); De Novo Triacylglycerol Biosynthesis TG(16:0/18:0/18:4(6Z,9Z,12Z,15Z)) (SMP17687); De Novo Triacylglycerol Biosynthesis TG(16:0/18:0/20:0) (SMP15911); De Novo Triacylglycerol Biosynthesis TG(16:0/18:0/20:1(11Z)) (SMP15913); De Novo Triacylglycerol Biosynthesis TG(16:0/18:0/20:2(11Z,14Z)) (SMP32739); De Novo Triacylglycerol Biosynthesis TG(16:0/18:0/20:3(5Z,8Z,11Z)) (SMP17679); De Novo Triacylglycerol Biosynthesis TG(16:0/18:0/20:3(8Z,11Z,14Z)) (SMP32740); De Novo Triacylglycerol Biosynthesis TG(16:0/18:0/20:4(5Z,8Z,11Z,14Z)) (SMP15915); De Novo Triacylglycerol Biosynthesis TG(16:0/18:0/20:4(8Z,11Z,14Z,17Z)) (SMP17688); De Novo Triacylglycerol Biosynthesis TG(16:0/18:0/20:5(5Z,8Z,11Z,14Z,17Z)) (SMP17689); De Novo Triacylglycerol Biosynthesis TG(16:0/18:0/22:0) (SMP17674); De Novo Triacylglycerol Biosynthesis TG(16:0/18:0/22:1(13Z)) (SMP17680); De Novo Triacylglycerol Biosynthesis TG(16:0/18:0/22:2(13Z,16Z)) (SMP17683); De Novo Triacylglycerol Biosynthesis TG(16:0/18:0/22:4(7Z,10Z,13Z,16Z)) (SMP17684); De Novo Triacylglycerol Biosynthesis TG(16:0/18:0/22:5(4Z,7Z,10Z,13Z,16Z)) (SMP17685); De Novo Triacylglycerol Biosynthesis TG(16:0/18:0/22:5(7Z,10Z,13Z,16Z,19Z)) (SMP17690); De Novo Triacylglycerol Biosynthesis TG(16:0/18:0/22:6(4Z,7Z,10Z,13Z,16Z,19Z)) (SMP17691); De Novo Triacylglycerol Biosynthesis TG(16:0/18:0/24:0) (SMP17675); De Novo Triacylglycerol Biosynthesis TG(16:0/18:0/24:1(15Z)) (SMP17681); De Novo Triacylglycerol Biosynthesis TG(16:0/18:1(11Z)/14:1(9Z)) (SMP17812); De Novo Triacylglycerol Biosynthesis TG(16:0/18:1(11Z)/16:0) (SMP17807); De Novo Triacylglycerol Biosynthesis TG(16:0/18:1(11Z)/16:1(9Z)) (SMP17813); De Novo Triacylglycerol Biosynthesis TG(16:0/18:1(11Z)/18:0) (SMP17808); De Novo Triacylglycerol Biosynthesis TG(16:0/18:1(11Z)/18:1(11Z)) (SMP17814); De Novo Triacylglycerol Biosynthesis TG(16:0/18:1(11Z)/18:1(9Z)) (SMP17815); De Novo Triacylglycerol Biosynthesis TG(16:0/18:1(11Z)/18:2(9Z,12Z)) (SMP17820); De Novo Triacylglycerol Biosynthesis TG(16:0/18:1(11Z)/18:3(6Z,9Z,12Z)) (SMP17821); De Novo Triacylglycerol Biosynthesis TG(16:0/18:1(11Z)/18:3(9Z,12Z,15Z)) (SMP17826); De Novo Triacylglycerol Biosynthesis TG(16:0/18:1(11Z)/18:4(6Z,9Z,12Z,15Z)) (SMP17827); De Novo Triacylglycerol Biosynthesis TG(16:0/18:1(11Z)/20:0) (SMP17809); De Novo Triacylglycerol Biosynthesis TG(16:0/18:1(11Z)/20:1(11Z)) (SMP17816); De Novo Triacylglycerol Biosynthesis TG(16:0/18:1(11Z)/20:2(11Z,14Z)) (SMP32741); De Novo Triacylglycerol Biosynthesis TG(16:0/18:1(11Z)/20:3(5Z,8Z,11Z)) (SMP17817); De Novo Triacylglycerol Biosynthesis TG(16:0/18:1(11Z)/20:3(8Z,11Z,14Z)) (SMP32742); De Novo Triacylglycerol Biosynthesis TG(16:0/18:1(11Z)/20:4(5Z,8Z,11Z,14Z)) (SMP17822); De Novo Triacylglycerol Biosynthesis TG(16:0/18:1(11Z)/20:4(8Z,11Z,14Z,17Z)) (SMP17828); De Novo Triacylglycerol Biosynthesis TG(16:0/18:1(11Z)/20:5(5Z,8Z,11Z,14Z,17Z)) (SMP17829); De Novo Triacylglycerol Biosynthesis TG(16:0/18:1(11Z)/22:0) (SMP17810); De Novo Triacylglycerol Biosynthesis TG(16:0/18:1(11Z)/22:1(13Z)) (SMP17818); De Novo Triacylglycerol Biosynthesis TG(16:0/18:1(11Z)/22:2(13Z,16Z)) (SMP17823); De Novo Triacylglycerol Biosynthesis TG(16:0/18:1(11Z)/22:4(7Z,10Z,13Z,16Z)) (SMP17824); De Novo Triacylglycerol Biosynthesis TG(16:0/18:1(11Z)/22:5(4Z,7Z,10Z,13Z,16Z)) (SMP17825); De Novo Triacylglycerol Biosynthesis TG(16:0/18:1(11Z)/22:5(7Z,10Z,13Z,16Z,19Z)) (SMP17830); De Novo Triacylglycerol Biosynthesis TG(16:0/18:1(11Z)/22:6(4Z,7Z,10Z,13Z,16Z,19Z)) (SMP17831); De Novo Triacylglycerol Biosynthesis TG(16:0/18:1(11Z)/24:0) (SMP17811); De Novo Triacylglycerol Biosynthesis TG(16:0/18:1(11Z)/24:1(15Z)) (SMP17819); De Novo Triacylglycerol Biosynthesis TG(16:0/18:1(9Z)/14:1(9Z)) (SMP17836); De Novo Triacylglycerol Biosynthesis TG(16:0/18:1(9Z)/16:0) (SMP17832); De Novo Triacylglycerol Biosynthesis TG(16:0/18:1(9Z)/16:1(9Z)) (SMP17837); De Novo Triacylglycerol Biosynthesis TG(16:0/18:1(9Z)/18:0) (SMP17833); De Novo Triacylglycerol Biosynthesis TG(16:0/18:1(9Z)/18:1(11Z)) (SMP17838); De Novo Triacylglycerol Biosynthesis TG(16:0/18:1(9Z)/18:1(9Z)) (SMP15927); De Novo Triacylglycerol Biosynthesis TG(16:0/18:1(9Z)/18:2(9Z,12Z)) (SMP15929); De Novo Triacylglycerol Biosynthesis TG(16:0/18:1(9Z)/18:3(6Z,9Z,12Z)) (SMP17842); De Novo Triacylglycerol Biosynthesis TG(16:0/18:1(9Z)/18:3(9Z,12Z,15Z)) (SMP17846); De Novo Triacylglycerol Biosynthesis TG(16:0/18:1(9Z)/18:4(6Z,9Z,12Z,15Z)) (SMP17847); De Novo Triacylglycerol Biosynthesis TG(16:0/18:1(9Z)/20:0) (SMP15926); De Novo Triacylglycerol Biosynthesis TG(16:0/18:1(9Z)/20:1(11Z)) (SMP15928); De Novo Triacylglycerol Biosynthesis TG(16:0/18:1(9Z)/20:2(11Z,14Z)) (SMP32743); De Novo Triacylglycerol Biosynthesis TG(16:0/18:1(9Z)/20:3(5Z,8Z,11Z)) (SMP17839); De Novo Triacylglycerol Biosynthesis TG(16:0/18:1(9Z)/20:3(8Z,11Z,14Z)) (SMP32744); De Novo Triacylglycerol Biosynthesis TG(16:0/18:1(9Z)/20:4(5Z,8Z,11Z,14Z)) (SMP15930); De Novo Triacylglycerol Biosynthesis TG(16:0/18:1(9Z)/20:4(8Z,11Z,14Z,17Z)) (SMP17848); De Novo Triacylglycerol Biosynthesis TG(16:0/18:1(9Z)/20:5(5Z,8Z,11Z,14Z,17Z)) (SMP17849); De Novo Triacylglycerol Biosynthesis TG(16:0/18:1(9Z)/22:0) (SMP17834); De Novo Triacylglycerol Biosynthesis TG(16:0/18:1(9Z)/22:1(13Z)) (SMP17840); De Novo Triacylglycerol Biosynthesis TG(16:0/18:1(9Z)/22:2(13Z,16Z)) (SMP17843); De Novo Triacylglycerol Biosynthesis TG(16:0/18:1(9Z)/22:4(7Z,10Z,13Z,16Z)) (SMP17844); De Novo Triacylglycerol Biosynthesis TG(16:0/18:1(9Z)/22:5(4Z,7Z,10Z,13Z,16Z)) (SMP17845); De Novo Triacylglycerol Biosynthesis TG(16:0/18:1(9Z)/22:5(7Z,10Z,13Z,16Z,19Z)) (SMP17850); De Novo Triacylglycerol Biosynthesis TG(16:0/18:1(9Z)/22:6(4Z,7Z,10Z,13Z,16Z,19Z)) (SMP17851); De Novo Triacylglycerol Biosynthesis TG(16:0/18:1(9Z)/24:0) (SMP17835); De Novo Triacylglycerol Biosynthesis TG(16:0/18:1(9Z)/24:1(15Z)) (SMP17841); De Novo Triacylglycerol Biosynthesis TG(16:0/18:2(9Z,12Z)/14:1(9Z)) (SMP17954); De Novo Triacylglycerol Biosynthesis TG(16:0/18:2(9Z,12Z)/16:0) (SMP17950); De Novo Triacylglycerol Biosynthesis TG(16:0/18:2(9Z,12Z)/16:1(9Z)) (SMP17955); De Novo Triacylglycerol Biosynthesis TG(16:0/18:2(9Z,12Z)/18:0) (SMP17951); De Novo Triacylglycerol Biosynthesis TG(16:0/18:2(9Z,12Z)/18:1(11Z)) (SMP17956); De Novo Triacylglycerol Biosynthesis TG(16:0/18:2(9Z,12Z)/18:1(9Z)) (SMP17957); De Novo Triacylglycerol Biosynthesis TG(16:0/18:2(9Z,12Z)/18:2(9Z,12Z)) (SMP15935); De Novo Triacylglycerol Biosynthesis TG(16:0/18:2(9Z,12Z)/18:3(6Z,9Z,12Z)) (SMP17961); De Novo Triacylglycerol Biosynthesis TG(16:0/18:2(9Z,12Z)/18:3(9Z,12Z,15Z)) (SMP17965); De Novo Triacylglycerol Biosynthesis TG(16:0/18:2(9Z,12Z)/18:4(6Z,9Z,12Z,15Z)) (SMP17966); De Novo Triacylglycerol Biosynthesis TG(16:0/18:2(9Z,12Z)/20:0) (SMP15933); De Novo Triacylglycerol Biosynthesis TG(16:0/18:2(9Z,12Z)/20:1(11Z)) (SMP15934); De Novo Triacylglycerol Biosynthesis TG(16:0/18:2(9Z,12Z)/20:2(11Z,14Z)) (SMP32745); De Novo Triacylglycerol Biosynthesis TG(16:0/18:2(9Z,12Z)/20:3(5Z,8Z,11Z)) (SMP17958); De Novo Triacylglycerol Biosynthesis TG(16:0/18:2(9Z,12Z)/20:3(8Z,11Z,14Z)) (SMP32746); De Novo Triacylglycerol Biosynthesis TG(16:0/18:2(9Z,12Z)/20:4(5Z,8Z,11Z,14Z)) (SMP15936); De Novo Triacylglycerol Biosynthesis TG(16:0/18:2(9Z,12Z)/20:4(8Z,11Z,14Z,17Z)) (SMP17967); De Novo Triacylglycerol Biosynthesis TG(16:0/18:2(9Z,12Z)/20:5(5Z,8Z,11Z,14Z,17Z)) (SMP17968); De Novo Triacylglycerol Biosynthesis TG(16:0/18:2(9Z,12Z)/22:0) (SMP17952); De Novo Triacylglycerol Biosynthesis TG(16:0/18:2(9Z,12Z)/22:1(13Z)) (SMP17959); De Novo Triacylglycerol Biosynthesis TG(16:0/18:2(9Z,12Z)/22:2(13Z,16Z)) (SMP17962); De Novo Triacylglycerol Biosynthesis TG(16:0/18:2(9Z,12Z)/22:4(7Z,10Z,13Z,16Z)) (SMP17963); De Novo Triacylglycerol Biosynthesis TG(16:0/18:2(9Z,12Z)/22:5(4Z,7Z,10Z,13Z,16Z)) (SMP17964); De Novo Triacylglycerol Biosynthesis TG(16:0/18:2(9Z,12Z)/22:5(7Z,10Z,13Z,16Z,19Z)) (SMP17969); De Novo Triacylglycerol Biosynthesis TG(16:0/18:2(9Z,12Z)/22:6(4Z,7Z,10Z,13Z,16Z,19Z)) (SMP17970); De Novo Triacylglycerol Biosynthesis TG(16:0/18:2(9Z,12Z)/24:0) (SMP17953); De Novo Triacylglycerol Biosynthesis TG(16:0/18:2(9Z,12Z)/24:1(15Z)) (SMP17960); De Novo Triacylglycerol Biosynthesis TG(16:0/18:3(6Z,9Z,12Z)/14:1(9Z)) (SMP17976); De Novo Triacylglycerol Biosynthesis TG(16:0/18:3(6Z,9Z,12Z)/16:0) (SMP17971); De Novo Triacylglycerol Biosynthesis TG(16:0/18:3(6Z,9Z,12Z)/16:1(9Z)) (SMP17977); De Novo Triacylglycerol Biosynthesis TG(16:0/18:3(6Z,9Z,12Z)/18:0) (SMP17972); De Novo Triacylglycerol Biosynthesis TG(16:0/18:3(6Z,9Z,12Z)/18:1(11Z)) (SMP17978); De Novo Triacylglycerol Biosynthesis TG(16:0/18:3(6Z,9Z,12Z)/18:1(9Z)) (SMP17979); De Novo Triacylglycerol Biosynthesis TG(16:0/18:3(6Z,9Z,12Z)/18:2(9Z,12Z)) (SMP17984); De Novo Triacylglycerol Biosynthesis TG(16:0/18:3(6Z,9Z,12Z)/18:3(6Z,9Z,12Z)) (SMP17985); De Novo Triacylglycerol Biosynthesis TG(16:0/18:3(6Z,9Z,12Z)/18:3(9Z,12Z,15Z)) (SMP17990); De Novo Triacylglycerol Biosynthesis TG(16:0/18:3(6Z,9Z,12Z)/18:4(6Z,9Z,12Z,15Z)) (SMP17991); De Novo Triacylglycerol Biosynthesis TG(16:0/18:3(6Z,9Z,12Z)/20:0) (SMP17973); De Novo Triacylglycerol Biosynthesis TG(16:0/18:3(6Z,9Z,12Z)/20:1(11Z)) (SMP17980); De Novo Triacylglycerol Biosynthesis TG(16:0/18:3(6Z,9Z,12Z)/20:2(11Z,14Z)) (SMP32747); De Novo Triacylglycerol Biosynthesis TG(16:0/18:3(6Z,9Z,12Z)/20:3(5Z,8Z,11Z)) (SMP17981); De Novo Triacylglycerol Biosynthesis TG(16:0/18:3(6Z,9Z,12Z)/20:3(8Z,11Z,14Z)) (SMP32748); De Novo Triacylglycerol Biosynthesis TG(16:0/18:3(6Z,9Z,12Z)/20:4(5Z,8Z,11Z,14Z)) (SMP17986); De Novo Triacylglycerol Biosynthesis TG(16:0/18:3(6Z,9Z,12Z)/20:4(8Z,11Z,14Z,17Z)) (SMP17992); De Novo Triacylglycerol Biosynthesis TG(16:0/18:3(6Z,9Z,12Z)/20:5(5Z,8Z,11Z,14Z,17Z)) (SMP17993); De Novo Triacylglycerol Biosynthesis TG(16:0/18:3(6Z,9Z,12Z)/22:0) (SMP17974); De Novo Triacylglycerol Biosynthesis TG(16:0/18:3(6Z,9Z,12Z)/22:1(13Z)) (SMP17982); De Novo Triacylglycerol Biosynthesis TG(16:0/18:3(6Z,9Z,12Z)/22:2(13Z,16Z)) (SMP17987); De Novo Triacylglycerol Biosynthesis TG(16:0/18:3(6Z,9Z,12Z)/22:4(7Z,10Z,13Z,16Z)) (SMP17988); De Novo Triacylglycerol Biosynthesis TG(16:0/18:3(6Z,9Z,12Z)/22:5(4Z,7Z,10Z,13Z,16Z)) (SMP17989); De Novo Triacylglycerol Biosynthesis TG(16:0/18:3(6Z,9Z,12Z)/22:5(7Z,10Z,13Z,16Z,19Z)) (SMP17994); De Novo Triacylglycerol Biosynthesis TG(16:0/18:3(6Z,9Z,12Z)/22:6(4Z,7Z,10Z,13Z,16Z,19Z)) (SMP17995); De Novo Triacylglycerol Biosynthesis TG(16:0/18:3(6Z,9Z,12Z)/24:0) (SMP17975); De Novo Triacylglycerol Biosynthesis TG(16:0/18:3(6Z,9Z,12Z)/24:1(15Z)) (SMP17983); De Novo Triacylglycerol Biosynthesis TG(16:0/18:3(9Z,12Z,15Z)/14:1(9Z)) (SMP18100); De Novo Triacylglycerol Biosynthesis TG(16:0/18:3(9Z,12Z,15Z)/16:0) (SMP18095); De Novo Triacylglycerol Biosynthesis TG(16:0/18:3(9Z,12Z,15Z)/16:1(9Z)) (SMP18101); De Novo Triacylglycerol Biosynthesis TG(16:0/18:3(9Z,12Z,15Z)/18:0) (SMP18096); De Novo Triacylglycerol Biosynthesis TG(16:0/18:3(9Z,12Z,15Z)/18:1(11Z)) (SMP18102); De Novo Triacylglycerol Biosynthesis TG(16:0/18:3(9Z,12Z,15Z)/18:1(9Z)) (SMP18103); De Novo Triacylglycerol Biosynthesis TG(16:0/18:3(9Z,12Z,15Z)/18:2(9Z,12Z)) (SMP18108); De Novo Triacylglycerol Biosynthesis TG(16:0/18:3(9Z,12Z,15Z)/18:3(6Z,9Z,12Z)) (SMP18109); De Novo Triacylglycerol Biosynthesis TG(16:0/18:3(9Z,12Z,15Z)/18:3(9Z,12Z,15Z)) (SMP18114); De Novo Triacylglycerol Biosynthesis TG(16:0/18:3(9Z,12Z,15Z)/18:4(6Z,9Z,12Z,15Z)) (SMP18115); De Novo Triacylglycerol Biosynthesis TG(16:0/18:3(9Z,12Z,15Z)/20:0) (SMP18097); De Novo Triacylglycerol Biosynthesis TG(16:0/18:3(9Z,12Z,15Z)/20:1(11Z)) (SMP18104); De Novo Triacylglycerol Biosynthesis TG(16:0/18:3(9Z,12Z,15Z)/20:2(11Z,14Z)) (SMP32749); De Novo Triacylglycerol Biosynthesis TG(16:0/18:3(9Z,12Z,15Z)/20:3(5Z,8Z,11Z)) (SMP18105); De Novo Triacylglycerol Biosynthesis TG(16:0/18:3(9Z,12Z,15Z)/20:3(8Z,11Z,14Z)) (SMP32750); De Novo Triacylglycerol Biosynthesis TG(16:0/18:3(9Z,12Z,15Z)/20:4(5Z,8Z,11Z,14Z)) (SMP18110); De Novo Triacylglycerol Biosynthesis TG(16:0/18:3(9Z,12Z,15Z)/20:4(8Z,11Z,14Z,17Z)) (SMP18116); De Novo Triacylglycerol Biosynthesis TG(16:0/18:3(9Z,12Z,15Z)/20:5(5Z,8Z,11Z,14Z,17Z)) (SMP18117); De Novo Triacylglycerol Biosynthesis TG(16:0/18:3(9Z,12Z,15Z)/22:0) (SMP18098); De Novo Triacylglycerol Biosynthesis TG(16:0/18:3(9Z,12Z,15Z)/22:1(13Z)) (SMP18106); De Novo Triacylglycerol Biosynthesis TG(16:0/18:3(9Z,12Z,15Z)/22:2(13Z,16Z)) (SMP18111); De Novo Triacylglycerol Biosynthesis TG(16:0/18:3(9Z,12Z,15Z)/22:4(7Z,10Z,13Z,16Z)) (SMP18112); De Novo Triacylglycerol Biosynthesis TG(16:0/18:3(9Z,12Z,15Z)/22:5(4Z,7Z,10Z,13Z,16Z)) (SMP18113); De Novo Triacylglycerol Biosynthesis TG(16:0/18:3(9Z,12Z,15Z)/22:5(7Z,10Z,13Z,16Z,19Z)) (SMP18118); De Novo Triacylglycerol Biosynthesis TG(16:0/18:3(9Z,12Z,15Z)/22:6(4Z,7Z,10Z,13Z,16Z,19Z)) (SMP18119); De Novo Triacylglycerol Biosynthesis TG(16:0/18:3(9Z,12Z,15Z)/24:0) (SMP18099); De Novo Triacylglycerol Biosynthesis TG(16:0/18:3(9Z,12Z,15Z)/24:1(15Z)) (SMP18107); De Novo Triacylglycerol Biosynthesis TG(16:0/18:4(6Z,9Z,12Z,15Z)/14:1(9Z)) (SMP18125); De Novo Triacylglycerol Biosynthesis TG(16:0/18:4(6Z,9Z,12Z,15Z)/16:0) (SMP18120); De Novo Triacylglycerol Biosynthesis TG(16:0/18:4(6Z,9Z,12Z,15Z)/16:1(9Z)) (SMP18126); De Novo Triacylglycerol Biosynthesis TG(16:0/18:4(6Z,9Z,12Z,15Z)/18:0) (SMP18121); De Novo Triacylglycerol Biosynthesis TG(16:0/18:4(6Z,9Z,12Z,15Z)/18:1(11Z)) (SMP18127); De Novo Triacylglycerol Biosynthesis TG(16:0/18:4(6Z,9Z,12Z,15Z)/18:1(9Z)) (SMP18128); De Novo Triacylglycerol Biosynthesis TG(16:0/18:4(6Z,9Z,12Z,15Z)/18:2(9Z,12Z)) (SMP18133); De Novo Triacylglycerol Biosynthesis TG(16:0/18:4(6Z,9Z,12Z,15Z)/18:3(6Z,9Z,12Z)) (SMP18134); De Novo Triacylglycerol Biosynthesis TG(16:0/18:4(6Z,9Z,12Z,15Z)/18:3(9Z,12Z,15Z)) (SMP18139); De Novo Triacylglycerol Biosynthesis TG(16:0/18:4(6Z,9Z,12Z,15Z)/18:4(6Z,9Z,12Z,15Z)) (SMP18140); De Novo Triacylglycerol Biosynthesis TG(16:0/18:4(6Z,9Z,12Z,15Z)/20:0) (SMP18122); De Novo Triacylglycerol Biosynthesis TG(16:0/18:4(6Z,9Z,12Z,15Z)/20:1(11Z)) (SMP18129); De Novo Triacylglycerol Biosynthesis TG(16:0/18:4(6Z,9Z,12Z,15Z)/20:2(11Z,14Z)) (SMP32751); De Novo Triacylglycerol Biosynthesis TG(16:0/18:4(6Z,9Z,12Z,15Z)/20:3(5Z,8Z,11Z)) (SMP18130); De Novo Triacylglycerol Biosynthesis TG(16:0/18:4(6Z,9Z,12Z,15Z)/20:3(8Z,11Z,14Z)) (SMP32752); De Novo Triacylglycerol Biosynthesis TG(16:0/18:4(6Z,9Z,12Z,15Z)/20:4(5Z,8Z,11Z,14Z)) (SMP18135); De Novo Triacylglycerol Biosynthesis TG(16:0/18:4(6Z,9Z,12Z,15Z)/20:4(8Z,11Z,14Z,17Z)) (SMP18141); De Novo Triacylglycerol Biosynthesis TG(16:0/18:4(6Z,9Z,12Z,15Z)/20:5(5Z,8Z,11Z,14Z,17Z)) (SMP18142); De Novo Triacylglycerol Biosynthesis TG(16:0/18:4(6Z,9Z,12Z,15Z)/22:0) (SMP18123); De Novo Triacylglycerol Biosynthesis TG(16:0/18:4(6Z,9Z,12Z,15Z)/22:1(13Z)) (SMP18131); De Novo Triacylglycerol Biosynthesis TG(16:0/18:4(6Z,9Z,12Z,15Z)/22:2(13Z,16Z)) (SMP18136); De Novo Triacylglycerol Biosynthesis TG(16:0/18:4(6Z,9Z,12Z,15Z)/22:4(7Z,10Z,13Z,16Z)) (SMP18137); De Novo Triacylglycerol Biosynthesis TG(16:0/18:4(6Z,9Z,12Z,15Z)/22:5(4Z,7Z,10Z,13Z,16Z)) (SMP18138); De Novo Triacylglycerol Biosynthesis TG(16:0/18:4(6Z,9Z,12Z,15Z)/22:5(7Z,10Z,13Z,16Z,19Z)) (SMP18143)